Lipopolysaccharide Biosynthesis / Recycling in an organism or community that the file does not name
Subsystem of 141 (SBRG/bigg_models), a genome-scale metabolic model of an organism or community that the file does not name. It holds 56 reactions and 43 genes.

1. Core oligosaccharide lipid A transport via ABC system (periplasm)
   ATP [cytosol] + core oligosaccharide lipid A [cytosol] + H2O [cytosol] => Phosphate [cytosol] + ADP [cytosol] + core oligosaccharide lipid A [periplasm] + H+ [cytosol]
   Genes: ECOK1_0981

2. Lipid A core kinase (periplasm)
   Undecaprenyl diphosphate + core oligosaccharide lipid A => Undecaprenyl phosphate + core oligosaccharide lipid A diphosphate  (periplasm)
   Genes: ECOK1_2409

3. Core oligosaccharide lipid A diphosphate transport via ABC system (periplasm to extracellular)
   core oligosaccharide lipid A diphosphate [periplasm] + ATP [cytosol] + H2O [cytosol] => Phosphate [cytosol] + core oligosaccharide lipid A diphosphate [extracellular] + ADP [cytosol] + H+ [cytosol]
   Genes: ECOK1_3621 and ECOK1_3622 and ECOK1_3620 and ECOK1_4778 and ECOK1_4779

4. Undecaprenyl phosphate transport (cytoplasm to periplasm)
   Undecaprenyl phosphate [periplasm] => Undecaprenyl phosphate [cytosol]

5. Undecaprenyl phosphate-L-Ara4FN transferase
   Undecaprenyl phosphate + uridine 5''-diphospho-{beta}-4-deoxy-4-formamido-L-arabinose => UDP + undecaprenyl phosphate-4-amino-4-formyl-L-arabinose  (cytosol)
   Genes: ECOK1_2490

6. Undecaprenyl phosphate-L-Ara4FN formylase
   H2O + undecaprenyl phosphate-4-amino-4-formyl-L-arabinose => undecaprenyl phosphate-4-amino-4-deoxy-L-arabinose + Formate  (cytosol)
   Genes: ECOK1_2492

7. Transport (cytoplasm to periplasm)
   undecaprenyl phosphate-4-amino-4-deoxy-L-arabinose [cytosol] => undecaprenyl phosphate-4-amino-4-deoxy-L-arabinose [periplasm]
   Genes: ECOK1_2494 and ECOK1_2496

8. LA4NTpp
   undecaprenyl phosphate-4-amino-4-deoxy-L-arabinose + core oligosaccharide lipid A => Undecaprenyl phosphate + 4-Amino-4-deoxy-L-arabinose modified core oligosaccharide lipid A  (periplasm)
   Genes: ECOK1_2493

9. Arabinose modified core oligosaccharide lipid A transport via ABC system (periplasm to extracellular)
   H2O [cytosol] + 4-Amino-4-deoxy-L-arabinose modified core oligosaccharide lipid A [periplasm] + ATP [cytosol] => 4-Amino-4-deoxy-L-arabinose modified core oligosaccharide lipid A [extracellular] + Phosphate [cytosol] + ADP [cytosol] + H+ [cytosol]
   Genes: ECOK1_3621 and ECOK1_3622 and ECOK1_3620 and ECOK1_4778 and ECOK1_4779

10. Core oligosaccharide lipid A transport via ABC system (periplasm to extracellular)
   H2O [cytosol] + ATP [cytosol] + core oligosaccharide lipid A [periplasm] => core oligosaccharide lipid A [extracellular] + Phosphate [cytosol] + ADP [cytosol] + H+ [cytosol]
   Genes: ECOK1_3621 and ECOK1_3622 and ECOK1_3620 and ECOK1_4778 and ECOK1_4779

11. Core oligosaccharide lipid A:hexadecanoate transferase (n-C16:0) (extracellular membrane)
   core oligosaccharide lipid A + Hexadecanoate (n-C16:0) + H+ => H2O + hepta-acylated core oligosaccharide lipid A (E. coli)  (extracellular)
   Genes: ECOK1_0633

12. Enterobacterial common antigen (x4) core oligosaccharide lipid A transport via ABC system (periplasm to extracellular)
   (enterobacterial common antigen)x4 core oligosaccharide lipid A [periplasm] + ATP [cytosol] + H2O [cytosol] => (enterobacterial common antigen)x4 core oligosaccharide lipid A [extracellular] + Phosphate [cytosol] + H+ [cytosol] + ADP [cytosol]
   Genes: ECOK1_3621 and ECOK1_3622 and ECOK1_3620 and ECOK1_4778 and ECOK1_4779

13. Enterobacterial common antigen transferase (flippase, cytoplasm to periplasm)
   Undecaprenyl-diphospho N-acetylglucosamine-N-acetylmannosaminuronate-N-acetamido-4,6-dideoxy-D-galactose [cytosol] => Undecaprenyl-diphospho N-acetylglucosamine-N-acetylmannosaminuronate-N-acetamido-4,6-dideoxy-D-galactose [periplasm]
   Genes: ECOK1_4238

14. Enterobacterial common antigen polymerase (periplasm)
   2 Undecaprenyl-diphospho N-acetylglucosamine-N-acetylmannosaminuronate-N-acetamido-4,6-dideoxy-D-galactose => H+ + Undecaprenyl diphosphate + (enterobacterial common antigen)x2 undecaprenyl-diphosphate  (periplasm)
   Genes: ECOK1_4240 and ECOK1_4231

15. Enterobacterial common antigen polymerase (periplasm)
   Undecaprenyl-diphospho N-acetylglucosamine-N-acetylmannosaminuronate-N-acetamido-4,6-dideoxy-D-galactose + (enterobacterial common antigen)x2 undecaprenyl-diphosphate => H+ + (enterobacterial common antigen)x3 undecaprenyl-diphosphate + Undecaprenyl diphosphate  (periplasm)
   Genes: ECOK1_4240 and ECOK1_4231

16. Enterobacterial common antigen polymerase (periplasm)
   Undecaprenyl-diphospho N-acetylglucosamine-N-acetylmannosaminuronate-N-acetamido-4,6-dideoxy-D-galactose + (enterobacterial common antigen)x3 undecaprenyl-diphosphate => H+ + (enterobacterial common antigen)x4 undecaprenyl-diphosphate + Undecaprenyl diphosphate  (periplasm)
   Genes: ECOK1_4240 and ECOK1_4231

17. Glucosyltransferase I (LPS core synthesis)
   UDPglucose + inner core oligosaccharide lipid A (E coli) => UDP + glucosyl-inner core oligosaccharide lipid A + H+  (cytosol)
   Genes: ECOK1_4072

18. KDO(2)-lipid IV A transport via ABC system (periplasm to extracellular)
   KDO(2)-lipid IV(A) [periplasm] + H2O [cytosol] + ATP [cytosol] => Phosphate [cytosol] + ADP [cytosol] + H+ [cytosol] + KDO(2)-lipid IV(A) [extracellular]
   Genes: ECOK1_3621 and ECOK1_3622 and ECOK1_3620 and ECOK1_4778 and ECOK1_4779

19. 3-deoxy -D-manno-octulosonic -acid 8-phosphate synthase, EC 2.5.1.55
   D-Arabinose 5-phosphate + Phosphoenolpyruvate + H2O => Phosphate + 3-Deoxy-D-manno-octulosonate 8-phosphate  (cytosol)
   Genes: ECOK1_1368

20. 3-deoxy-manno-octulosonate-8-phosphatase, EC 3.1.3.45
   3-Deoxy-D-manno-octulosonate 8-phosphate + H2O => 3-Deoxy-D-manno-2-octulosonate + Phosphate  (cytosol)
   Genes: ECOK1_3619

21. 3-deoxy-manno-octulosonate cytidylyltransferase, EC 2.7.7.38
   3-Deoxy-D-manno-2-octulosonate + CTP => CMP-3-deoxy-D-manno-octulosonate + Diphosphate  (cytosol)
   Genes: ECOK1_0985

22. 3-deoxy-D-manno-octulosonic acid transferase, EC 2.4.99.12
   CMP-3-deoxy-D-manno-octulosonate + 2,3,2'3'-Tetrakis(beta-hydroxymyristoyl)-D-glucosaminyl-1,6-beta-D-glucosamine 1,4'-bisphosphate => KDO-lipid IV(A) + CMP + H+  (cytosol)
   Genes: ECOK1_4074

23. 3-deoxy-D-manno-octulosonic acid transferase, EC 2.4.99.13
   KDO-lipid IV(A) + CMP-3-deoxy-D-manno-octulosonate => KDO(2)-lipid IV(A) + CMP + H+  (cytosol)
   Genes: ECOK1_4074

24. Endotoxin Synthesis (lauroyl transferase), EC 2.3.1.241
   Dodecanoyl-ACP (n-C12:0ACP) + KDO(2)-lipid IV(A) => acyl carrier protein + KDO(2)-lipid IV(A) with laurate  (cytosol)
   Genes: ECOK1_1161

25. UDP-N-acetylglucosamine acyltransferase, EC 2.3.1.129
   UDP-N-acetyl-D-glucosamine + (R)-3-Hydroxytetradecanoyl-[acyl-carrier protein] <=> acyl carrier protein + UDP-3-O-(3-hydroxytetradecanoyl)-N-acetylglucosamine  (cytosol)
   Genes: ECOK1_1201 and ECOK1_0182

26. UDP-3-O-acetylglucosamine deacetylase, EC 3.5.1.108
   UDP-3-O-(3-hydroxytetradecanoyl)-N-acetylglucosamine + H2O => Acetate + UDP-3-O-(3-hydroxytetradecanoyl)-D-glucosamine  (cytosol)
   Genes: ECOK1_0097

27. UDP-3-O-(3-hydroxymyristoyl)glucosamine acyltransferase, EC 2.3.1.191
   (R)-3-Hydroxytetradecanoyl-[acyl-carrier protein] + UDP-3-O-(3-hydroxytetradecanoyl)-D-glucosamine => UDP-2,3-bis(3-hydroxytetradecanoyl)glucosamine + acyl carrier protein + H+  (cytosol)
   Genes: ECOK1_0180

28. Lipid A disaccaride synthase, EC 2.4.1.182
   UDP-2,3-bis(3-hydroxytetradecanoyl)glucosamine + 2,3-Bis(3-hydroxytetradecanoyl)-beta-D-glucosaminyl 1-phosphate => UDP + Lipid A Disaccharide + H+  (cytosol)
   Genes: ECOK1_0183

29. Tetraacyldisaccharide 4'kinase, EC 2.7.1.130
   ATP + Lipid A Disaccharide => 2,3,2'3'-Tetrakis(beta-hydroxymyristoyl)-D-glucosaminyl-1,6-beta-D-glucosamine 1,4'-bisphosphate + H+ + ADP  (cytosol)
   Genes: ECOK1_0982

30. UDP-sugar hydrolase, EC 3.6.1.54
   UDP-2,3-bis(3-hydroxytetradecanoyl)glucosamine + H2O => UMP + 2,3-Bis(3-hydroxytetradecanoyl)-beta-D-glucosaminyl 1-phosphate + 2 H+  (cytosol)
   Genes: ECOK1_0507

31. Endotoxin Synthesis (myristoyl transferase), EC 2.3.1.243
   Myristoyl-ACP (n-C14:0ACP) + KDO(2)-lipid IV(A) with laurate => acyl carrier protein + KDO(2)-lipid (A)  (cytosol)
   Genes: ECOK1_1974

32. Heptosyltransferase I (LPS core synthesis), EC 2.4
   ADP-L-glycero-D-manno-heptose + KDO(2)-lipid (A) => heptosyl-kdo2-lipidA + H+ + ADP  (cytosol)
   Genes: ECOK1_4064

33. Heptosyltransferase II (LPS core synthesis), EC 2
   heptosyl-kdo2-lipidA + ADP-L-glycero-D-manno-heptose => heptosyl-heptosyl-kdo2-lipidA + H+ + ADP  (cytosol)
   Genes: ECOK1_4063

34. LPS heptose kinase I (LPS core synthesis)
   heptosyl-heptosyl-kdo2-lipidA + ATP => H+ + phospho-heptosyl-heptosyl-kdo2-lipidA + ADP  (cytosol)
   Genes: ECOK1_4071

35. Heptosyltransferase III (LPS core synthesis)
   ADP-L-glycero-D-manno-heptose + phospho-heptosyl-heptosyl-kdo2-lipidA => heptosyl-phospho-heptosyl-heptosyl-kdo2-lipidA + H+ + ADP  (cytosol)
   Genes: ECOK1_4073

36. Lipid A transport via ABC system (periplasm)
   H2O [cytosol] + KDO(2)-lipid (A) [cytosol] + ATP [cytosol] => Phosphate [cytosol] + KDO(2)-lipid (A) [periplasm] + ADP [cytosol] + H+ [cytosol]
   Genes: ECOK1_0981

37. Lipid A transport via ABC system (periplasm to extracellular)
   H2O [cytosol] + KDO(2)-lipid (A) [periplasm] + ATP [cytosol] => KDO(2)-lipid (A) [extracellular] + Phosphate [cytosol] + H+ [cytosol] + ADP [cytosol]
   Genes: ECOK1_3621 and ECOK1_3622 and ECOK1_3620 and ECOK1_4778 and ECOK1_4779

38. Lipid A:hexadecanoate transferase (n-C16:0) (extracellular membrane)
   Hexadecanoate (n-C16:0) + KDO(2)-lipid (A) + H+ => H2O + hepta-acylated KDO(2)-lipid (A)  (extracellular)
   Genes: ECOK1_0633

39. Phosphoethanolamine transferase (c-C16:1)
   phosphatidylethanolamine (dihexadec-9enoyl, n-C16:1) + KDO(2)-lipid (A) => 1,2-Diacyl-sn-glycerol (dihexadec-9-enoyl, n-C16:1) + phosphoethanolamine KDO(2)-lipid (A)  (periplasm)
   Genes: ECOK1_3992

40. Phosphoethanolamine lipid A transport via ABC system (periplasm to extracellular)
   phosphoethanolamine KDO(2)-lipid (A) [periplasm] + ATP [cytosol] + H2O [cytosol] => H+ [cytosol] + ADP [cytosol] + phosphoethanolamine KDO(2)-lipid (A) [extracellular] + Phosphate [cytosol]
   Genes: ECOK1_3621 and ECOK1_3622 and ECOK1_3620 and ECOK1_4778 and ECOK1_4779

41. Phosphoethanolamine transferase (c-C16:1)
   phosphatidylethanolamine (dioctadec-11-enoyl, n-C18:1) + KDO(2)-lipid (A) => phosphoethanolamine KDO(2)-lipid (A) + 1,2-Diacyl-sn-glycerol (dioctadec-11-enoyl, n-C18:1)  (periplasm)
   Genes: ECOK1_3992

42. Endotoxin Synthesis (palmitoleoyl ACP)
   cis-hexadec-9-enoyl-[acyl-carrier protein] (n-C16:1) + KDO(2)-lipid IV(A) => KDO(2)-lipid IV(A) with palmitoleoyl + acyl carrier protein  (cytosol)
   Genes: ECOK1_2694

43. Endotoxin Synthesis (myristoyl transferase)
   Myristoyl-ACP (n-C14:0ACP) + KDO(2)-lipid IV(A) with palmitoleoyl => acyl carrier protein + cold adapted KDO(2)-lipid (A)  (cytosol)
   Genes: ECOK1_1974

44. Lipid (cold) A transport via ABC system (periplasm)
   cold adapted KDO(2)-lipid (A) [cytosol] + ATP [cytosol] + H2O [cytosol] => Phosphate [cytosol] + ADP [cytosol] + cold adapted KDO(2)-lipid (A) [periplasm] + H+ [cytosol]
   Genes: ECOK1_0981

45. Cold lipid A transport via ABC system (periplasm to extracellular)
   cold adapted KDO(2)-lipid (A) [periplasm] + H2O [cytosol] + ATP [cytosol] => Phosphate [cytosol] + H+ [cytosol] + cold adapted KDO(2)-lipid (A) [extracellular] + ADP [cytosol]
   Genes: ECOK1_3621 and ECOK1_3622 and ECOK1_3620 and ECOK1_4778 and ECOK1_4779

46. O16 antigen (x4) core oligosaccharide lipid A transport via ABC system (periplasm to extracellular)
   (O16 antigen)x4 core oligosaccharide lipid A [periplasm] + ATP [cytosol] + H2O [cytosol] => Phosphate [cytosol] + ADP [cytosol] + H+ [cytosol] + (O16 antigen)x4 core oligosaccharide lipid A [extracellular]
   Genes: ECOK1_3621 and ECOK1_3622 and ECOK1_3620 and ECOK1_4778 and ECOK1_4779

47. Rhamanosyl-N-acetylglucosamyl-undecaprenyl diphosphate O-acetyltransferase (LPS O16 antigen biosynthesis)
   rhamanosyl-N-acetylglucosamyl-undecaprenyl diphosphate + Acetyl-CoA => O-acetyl-rhamanosyl-N-acetylglucosamyl-undecaprenyl diphosphate + Coenzyme A  (cytosol)
   Genes: wbbJ

48. Glucosyltransferase II (LPS O16 antigen biosynthesis)
   galactofuranosyl-glucosyl-O-acetyl-rhamanosyl-N-acetylglucosamyl-undecaprenyl diphosphate + UDPglucose => O16 antigen undecaprenyl diphosphate + UDP + H+  (cytosol)

49. Sedoheptulose 7-phosphate isomerase, EC 5.3.1.28
   Sedoheptulose 7-phosphate => D-Glycero-D-manno-heptose 7-phosphate  (cytosol)
   Genes: ECOK1_0245

50. D-glycero-D-manno-heptose 7-phosphate kinase
   D-Glycero-D-manno-heptose 7-phosphate + ATP => D-Glycero-D-manno-heptose 1,7-bisphosphate + ADP + H+  (cytosol)
   Genes: ECOK1_3482

51. D-glycero-D-manno-heptose 1,7-bisphosphate phosphatase
   D-Glycero-D-manno-heptose 1,7-bisphosphate + H2O => Phosphate + D-Glycero-D-manno-heptose 1-phosphate  (cytosol)
   Genes: ECOK1_0202

52. D-glycero-D-manno-hepose 1-phosphate adenyltransferase, EC 2.7.7.70
   D-Glycero-D-manno-heptose 1-phosphate + ATP + H+ => Diphosphate + ADP-D-glycero-D-manno-heptose  (cytosol)
   Genes: ECOK1_3482

53. ADP-D-glycero-D-manno-heptose epimerase, EC 5.1.3.20
   ADP-D-glycero-D-manno-heptose => ADP-L-glycero-D-manno-heptose  (cytosol)
   Genes: ECOK1_4062

54. UDP-glucuronate C-4'' decarboxylase, EC 1.1.1.305
   UDP-D-glucuronate + Nicotinamide adenine dinucleotide => Nicotinamide adenine dinucleotide - reduced + UDP-4-keto-pyranose + CO2  (cytosol)
   Genes: ECOK1_2491

55. UDP-4''-ketopentose:UDP-4-amino-4-deoxy-L-arabinose aminotransferase, EC 2.6.1.87
   UDP-4-keto-pyranose + L-Glutamate <=> 2-Oxoglutarate + uridine 5''-diphospho-{beta}-4-deoxy-4-amino-L-arabinose  (cytosol)
   Genes: ECOK1_2489

56. UDP-L-Ara4N formyltransferase, EC 2.1.2.13
   uridine 5''-diphospho-{beta}-4-deoxy-4-amino-L-arabinose + 10-Formyltetrahydrofolate => 5,6,7,8-Tetrahydrofolate + uridine 5''-diphospho-{beta}-4-deoxy-4-formamido-L-arabinose + H+  (cytosol)
   Genes: ECOK1_2491